One subsystem of Path2Models BMID000000140350, a genome-scale metabolic model of Clavibacter michiganensis subsp. michiganensis (strain NCPPB 382): 8 reactions and 9 genes.
The model assigns no subsystems; reactions are grouped by the KEGG pathway of their KEGG reaction, so a group may be only a fragment of its pathway. Arrows are two-way because the pipeline did not curate directions.

reaction | equation | compartment | EC | gene rule | PMID
R07762 | CO(2) + 3-Oxostearoyl-[acp] + holo-[acyl-carrier protein] ⇌ carboxyacetyl-[acyl-carrier protein] + palmitoyl-[acyl-carrier protein] | intracellular | 2.3.1.179, 2.3.1.199, 2.3.1.41 | CMM_0681 or CMM_1616 | -
R07763 | H(+) + 3-Oxostearoyl-[acp] + NADPH ⇌ 3-Hydroxyoctadecanoyl-[acp] + NADP(+) | intracellular | 1.1.1.100 | CMM_1722 | -
R07759 | H(+) + 3-oxooctadecanoyl-CoA(4-) + NADPH ⇌ 3-hydroxyoctadecanoyl-CoA(4-) + NADP(+) | intracellular | 1.1.1.-, 1.1.1.211, 1.1.1.330 | CMM_1722 | -
R07950 | FAD + (6Z,9Z,12Z,15Z,18Z)-Tetracosapentaenoyl-CoA ⇌ FADH2 + (2E,6Z,9Z,12Z,15Z,18Z)-Tetracosahexa-2,6,9,12,15,18-enoyl-CoA | intracellular | 1.3.3.6 | CMM_0813 | -
Stearoyl-CoA hydrolase | H2O + stearoyl-CoA(4-) ⇌ H(+) + CoA + stearate | intracellular | 3.1.2.2, 3.1.2.20 | CMM_1453 | -
Oleoyl-CoA hydrolase | H2O + oleoyl-CoA(4-) ⇌ H(+) + CoA + oleate | intracellular | 3.1.2.-, 3.1.2.2, 3.1.2.20 | CMM_1453 | -
Palmitoyl-CoA hydrolase | H2O + palmitoyl-CoA ⇌ H(+) + palmitate + CoA | intracellular | 3.1.2.2, 3.1.2.22 | CMM_1453 or CMM_1414 or CMM_1418 or CMM_1877 or CMM_2418 | -
R07934 | FAD + (6Z,9Z,12Z,15Z,18Z,21Z)-Tetracosahexaenoyl-CoA ⇌ FADH2 + (2E,6Z,9Z,12Z,15Z,18Z,21Z)-Tetracosahepta-2,6,9,12,15,18,21-enoyl- CoA | intracellular | 1.3.3.6 | CMM_0813 | -

Genes: CMM_0681, CMM_1616, CMM_1722, CMM_0813, CMM_1453, CMM_1414, CMM_1418, CMM_1877, CMM_2418

Subsystem: Biosynthesis of unsaturated fatty acids